AGORA2 Clostridium pasteurianum DSM 525 ATCC 6013: Ubiquinone and other terpenoid-quinone biosynthesis
Organism: Clostridium pasteurianum DSM 525 ATCC 6013
20 reactions and 7 genes.

reaction | equation | compartment | EC | gene rule | PMID
S-adenosylmethione:2-demthylmenaquinone methyltransferase (menaquinone 8) | 2-Demethylmenaquinone 8 + S-Adenosyl-L-methionine => S-Adenosyl-L-homocysteine + H+ + Menaquinone 8 | cytosol | - | F502_RS19340 | -
2-heptaprenyl-1,4-naphthoquinone methyltransferase (EC 2.1.1.163) | S-Adenosyl-L-methionine + Demethylphylloquinone <=> S-Adenosyl-L-homocysteine + H+ + phylloquinone | cytosol | 2.1.1.- | F502_RS19340 | -
Chorismate pyruvate lyase | chorismate => 4-hydroxybenzoate + Pyruvate | cytosol | 4.1.3.40 | - | -
Hydroxybenzoate octaprenyltransferase | 4-hydroxybenzoate + all-trans-Octaprenyl diphosphate => 3-Octaprenyl-4-hydroxybenzoate + Diphosphate | cytosol | 2.5.1.39 | - | -
Octaprenyl-hydroxybenzoate decarboxylase | 3-Octaprenyl-4-hydroxybenzoate + H+ => 2-Octaprenylphenol + CO2 | cytosol | 4.1.1.- | - | -
2-Octaprenylphenol hydroxylase (anaerobic) | 2-Octaprenylphenol + 2 ATP + 3 H2O + NAD+ => 2-Octaprenyl-6-hydroxyphenol + 2 ADP + 3 H+ + NADH + 2 phosphate | cytosol | - | - | -
2-octaprenyl-6-hydroxyphenol methylase | 2-Octaprenyl-6-hydroxyphenol + S-Adenosyl-L-methionine => 2-Octaprenyl-6-methoxyphenol + S-Adenosyl-L-homocysteine + H+ | cytosol | 2.1.1.222, 2.1.1.64 | - | -
2-octaprenyl-6-methoxyphenol hydroxylase (anaerobic) | 2-Octaprenyl-6-methoxyphenol + 2 ATP + 3 H2O + NAD+ => 2-Octaprenyl-6-methoxy-1,4-benzoquinol + 2 ADP + 3 H+ + NADH + 2 phosphate | cytosol | 1.14.13.- | - | -
2-Octaprenyl-6-methoxy-benzoquinol methylase | 2-Octaprenyl-6-methoxy-1,4-benzoquinol + S-Adenosyl-L-methionine => 2-Octaprenyl-3-methyl-6-methoxy- 1,4-benzoquinol + S-Adenosyl-L-homocysteine + H+ | cytosol | 2.1.1.201 | - | -
2-Octaprenyl-3-methyl-6-methoxy-1,4-benzoquinol hydroxylase (anaerobic) | 2-Octaprenyl-3-methyl-6-methoxy- 1,4-benzoquinol + 2 ATP + 3 H2O + NAD+ => 2-Octaprenyl-3-methyl-5-hydroxy-6-methoxy-1,4-benzoquinol + 2 ADP + 3 H+ + NADH + 2 phosphate | cytosol | 1.14.13.- | - | -
3-Dimethylubiquinonol 3-methyltransferase | 2-Octaprenyl-3-methyl-5-hydroxy-6-methoxy-1,4-benzoquinol + S-Adenosyl-L-methionine => S-Adenosyl-L-homocysteine + H+ + Ubiquinol-8 | cytosol | 2.1.1.64 | - | -
isochorismate synthase | chorismate <=> Isochorismate | cytosol | 5.4.99.6 | F502_RS16790 or F502_RS16790 | -
2-succinyl-5-enolpyruvyl-6-hydroxy-3-cyclohexene-1-carboxylic-acid synthase | 2-Oxoglutarate + H+ + Isochorismate => 2-Succinyl-5-enolpyruvyl-6-hydroxy-3-cyclohexene-1-carboxylate + CO2 | cytosol | 2.2.1.9 | F502_RS16795 | -
2-succinyl-6-hydroxy-2,4-cyclohexadiene-1-carboxylate synthase | 2-Succinyl-5-enolpyruvyl-6-hydroxy-3-cyclohexene-1-carboxylate => 2-Succinyl-6-hydroxy-2,4-cyclohexadiene-1-carboxylate + Pyruvate | cytosol | 4.2.99.20 | F502_RS16815 | -
O-succinylbenzoate-CoA synthase | 2-Succinyl-6-hydroxy-2,4-cyclohexadiene-1-carboxylate => H2O + o-Succinylbenzoate | cytosol | 4.2.1.- | F502_RS16830 | -
o-succinylbenzoate-CoA ligase | ATP + CoA + o-Succinylbenzoate => AMP + Diphosphate + O-Succinylbenzoyl-CoA | cytosol | 6.2.1.26 | F502_RS16825 | -
1,4-dihydroxy-2-naphthoyl-CoA synthase | H+ + O-Succinylbenzoyl-CoA => 1,4-Dihydroxy-2-naphthoyl-CoA + H2O | cytosol | - | F502_RS16820 | -
naphthoate synthase | O-Succinylbenzoyl-CoA => CoA + 1,4-Dihydroxy-2-naphthoate | cytosol | 4.1.3.36 | F502_RS16820 | -
1,4-dihydroxy-2-naphthoate octaprenyltransferase | 1,4-Dihydroxy-2-naphthoate + H+ + all-trans-Octaprenyl diphosphate => 2-Demethylmenaquinol 8 + CO2 + Diphosphate | cytosol | 2.5.1.74 | - | -
S-adenosylmethione:2-demthylmenaquinole methyltransferase (menaquinone 8) | 2-Demethylmenaquinol 8 + S-Adenosyl-L-methionine => S-Adenosyl-L-homocysteine + H+ + Menaquinol 8 | cytosol | 2.1.1.163 | - | -